One subsystem of Path2Models BMID000000142691, a genome-scale metabolic model of Synechococcus sp. (strain ATCC 27167 / PCC 6312): 21 reactions and 20 genes.
The model assigns no subsystems; reactions are grouped by the KEGG pathway of their KEGG reaction, so a group may be only a fragment of its pathway. Arrows are two-way because the pipeline did not curate directions.

- D-fructofuranose 1,6-bisphosphate(4-) <-> D-glyceraldehyde 3-phosphate + glycerone phosphate in the intracellular. D-fructose-1,6-bisphosphate D-glyceraldehyde-3-phosphate-lyase (glycerone-phosphate-forming) (EC 4.1.2.13), encoded by Syn6312_0605. KEGG R01068, R01070.
- H(+) + NADH(2-) + 3-phosphonato-D-glyceroyl phosphate(4-) <-> D-glyceraldehyde 3-phosphate + NAD(+) + phosphate in the intracellular. D-glyceraldehyde-3-phosphate:NAD+ oxidoreductase (phosphorylating) (EC 1.2.1.12, 1.2.1.13, 1.2.1.59), encoded by Syn6312_2116 or Syn6312_2449 or Syn6312_3152. KEGG R01061.
- glycerone phosphate <-> D-glyceraldehyde 3-phosphate in the intracellular. D-glyceraldehyde-3-phosphate aldose-ketose-isomerase (EC 5.3.1.1), encoded by Syn6312_2433. KEGG R01015.
- H(+) + 3-phosphonato-D-glyceroyl phosphate(4-) + NADPH <-> NADP(+) + D-glyceraldehyde 3-phosphate + phosphate in the intracellular. D-glyceraldehyde-3-phosphate:NADP+ oxidoreductase (phosphorylating) (EC 1.2.1.13, 1.2.1.59), encoded by Syn6312_3152 or Syn6312_2116 or Syn6312_2449. KEGG R01063.
- sedoheptulose 7-phosphate(2-) + D-glyceraldehyde 3-phosphate <-> D-xylulose 5-phosphate(2-) + D-ribose 5-phosphate in the intracellular. Sedoheptulose-7-phosphate:D-glyceraldehyde-3-phosphate glycolaldehyde transferase (EC 2.2.1.1), encoded by Syn6312_3007. KEGG R01641.
- D-ribulose 5-phosphate(2-) <-> D-ribose 5-phosphate in the intracellular. D-ribose-5-phosphate aldose-ketose-isomerase (EC 5.3.1.20, 5.3.1.6), encoded by Syn6312_3596. KEGG R01056.
- D-xylulose 5-phosphate(2-) <-> D-ribulose 5-phosphate(2-) in the intracellular. D-Ribulose-5-phosphate 3-epimerase (EC 5.1.3.1), encoded by Syn6312_3580. KEGG R01529.
- H(+) + D-ribulose 1,5-bisphosphate(4-) + ADP <-> D-ribulose 5-phosphate(2-) + ATP in the intracellular. ATP:D-ribulose-5-phosphate 1-phosphotransferase (EC 2.7.1.19), encoded by Syn6312_1042. KEGG R01523.
- D-xylulose 5-phosphate(2-) + D-erythrose 4-phosphate(2-) <-> D-glyceraldehyde 3-phosphate + beta-D-fructofuranose 6-phosphate(2-) in the intracellular. D-Fructose 6-phosphate:D-glyceraldehyde-3-phosphate glycolaldehyde transferase (EC 2.2.1.1), encoded by Syn6312_3007. KEGG R01067, R01830.
- H2O + D-fructofuranose 1,6-bisphosphate(4-) <-> beta-D-fructofuranose 6-phosphate(2-) + phosphate in the intracellular. D-Fructose-1,6-bisphosphate 1-phosphohydrolase (EC 3.1.3.11), encoded by Syn6312_0968 or Syn6312_2939 or Syn6312_0585. KEGG R00762, R04780.
- H(+) + oxaloacetate + NADPH <-> NADP(+) + (S)-malate in the intracellular. (S)-malate:NADP+ oxidoreductase (EC 1.1.1.299, 1.1.1.82), encoded by Syn6312_0208. KEGG R00343.
- H(+) + NADH(2-) + oxaloacetate <-> NAD(+) + (S)-malate in the intracellular. (S)-malate:NAD+ oxidoreductase (EC 1.1.1.299, 1.1.1.37, 1.1.1.38), encoded by Syn6312_0208. KEGG R00342.
- NAD(+) + (S)-malate <-> NADH(2-) + CO(2) + pyruvate in the intracellular. (S)-malate:NAD+ oxidoreductase (decarboxylating) (EC 1.1.1.38, 1.1.1.39, 1.1.1.40, 4.1.1.3), encoded by Syn6312_3728. KEGG R00214.
- H(+) + oxaloacetate + phosphate <-> CO(2) + H2O + phosphoenolpyruvate in the intracellular. phosphate:oxaloacetate carboxy-lyase (adding phosphate;phosphoenolpyruvate-forming) (EC 4.1.1.31), encoded by Syn6312_0592. KEGG R00345.
- 2 H(+) + 2 3-phospho-D-glycerate <-> D-ribulose 1,5-bisphosphate(4-) + CO(2) + H2O in the intracellular. 3-phospho-D-glycerate carboxy-lyase (dimerizing; D-ribulose-1,5-bisphosphate-forming) (EC 4.1.1.39), encoded by Syn6312_2007 or Syn6312_2009. KEGG R00024.
- CO(2) + ADP + phosphoenolpyruvate <-> ATP + oxaloacetate in the intracellular. ATP:oxaloacetate carboxy-lyase (transphosphorylating;phosphoenolpyruvate-forming) (EC 4.1.1.49), encoded by Syn6312_0592. KEGG R00341.
- oxaloacetate + L-glutamate <-> 2-oxoglutarate + L-aspartate(1-) in the intracellular. L-Aspartate:2-oxoglutarate aminotransferase (EC 2.6.1.1), encoded by Syn6312_1480. KEGG R00355.
- pyruvate + L-glutamate <-> 2-oxoglutarate + L-alanine zwitterion in the intracellular. L-Alanine:2-oxoglutarate aminotransferase (EC 2.6.1.2), encoded by Syn6312_2411 or Syn6312_1480. KEGG R00258.
- D-erythrose 4-phosphate(2-) + glycerone phosphate <-> sedoheptulose 1,7-bisphosphate(4-) in the intracellular. Sedoheptulose 1,7-bisphosphate D-glyceraldehyde-3-phosphate-lyase (EC 4.1.2.-, 4.1.2.13), encoded by Syn6312_0605. KEGG R01829.
- sedoheptulose 7-phosphate(2-) + phosphate <-> sedoheptulose 1,7-bisphosphate(4-) + H2O in the intracellular. Sedoheptulose 1,7-bisphosphate 1-phosphohydrolase (EC 3.1.3.11, 3.1.3.37), encoded by Syn6312_0968. KEGG R01845.
- 3-phosphonato-D-glyceroyl phosphate(4-) + ADP <-> 3-phospho-D-glycerate + ATP in the intracellular. ATP:3-phospho-D-glycerate 1-phosphotransferase (EC 2.7.2.3), encoded by Syn6312_2160. KEGG R01512.

Genes: Syn6312_0605, Syn6312_2116, Syn6312_2449, Syn6312_3152, Syn6312_2433, Syn6312_0968, Syn6312_2939, Syn6312_0585, Syn6312_2160, Syn6312_0208, Syn6312_3007, Syn6312_3596, Syn6312_3580, Syn6312_1480, Syn6312_0592, Syn6312_3728, Syn6312_1042, Syn6312_2007, Syn6312_2009, Syn6312_2411

Subsystem: Carbon fixation in photosynthetic organisms